# Biosynthesis of secondary metabolites - Burkholderia sp. KJ006 (part 2 of 3)
KEGG pathway buk01110
Organism: Burkholderia sp. KJ006 (Prokaryotes > Bacteria > Betaproteobacteria > Burkholderia)
The steps and any description are KEGG's general ones. This genome's genes are matched to them by orthology.

Trehalose biosynthesis, D-glucose-1P => trehalose (module M00565, partly present)
Step 3: Amylose <=> Starch (R02110, EC 2.4.1.18). Catalysed by 1,4-alpha-glucan branching enzyme: MYA_5325.
Step 4: Starch <=> Maltodextrin. Starch + n H2O <=> (n+1) Maltodextrin (R11261, EC 3.2.1.68). Catalysed by isoamylase: MYA_5324.
Step 5: Maltodextrin <=> 1-alpha-D-[(1->4)-alpha-D-Glucosyl](n-1)-alpha-D-glucopyranoside (R01824, EC 5.4.99.15). Catalysed by (1->4)-alpha-D-glucan 1-alpha-D-glucosylmutase: MYA_5321.
Step 6: 1-alpha-D-[(1->4)-alpha-D-Glucosyl](n-1)-alpha-D-glucopyranoside <=> alpha,alpha-Trehalose. 1-alpha-D-[(1->4)-alpha-D-Glucosyl](n-1)-alpha-D-glucopyranoside + H2O <=> alpha,alpha-Trehalose + Maltodextrin (R11256, EC 3.2.1.141). Catalysed by maltooligosyltrehalose trehalohydrolase: MYA_5323.

dTDP-L-Rha biosynthesis, Glc-1P => dTDP-L-Rha (module M00793, partly present)
Step 1: D-Glucose 1-phosphate <=> dTDP-glucose. Reaction R02328. No gene is listed for this step.
Step 2: dTDP-glucose <=> dTDP-4-oxo-6-deoxy-D-glucose. dTDP-glucose <=> dTDP-4-oxo-6-deoxy-D-glucose + H2O (R06513, EC 4.2.1.46). Catalysed by dTDP-glucose 4,6-dehydratase: MYA_0762.
Step 3: dTDP-4-oxo-6-deoxy-D-glucose <=> dTDP-4-dehydro-beta-L-rhamnose (R06514, EC 5.1.3.13). Catalysed by dTDP-4-dehydrorhamnose 3,5-epimerase: MYA_0763.
Step 4: dTDP-4-dehydro-beta-L-rhamnose <=> dTDP-L-rhamnose. dTDP-L-rhamnose + NADP+ <=> dTDP-4-dehydro-beta-L-rhamnose + NADPH + H+ (R02777, EC 1.1.1.133). Catalysed by dTDP-4-dehydrorhamnose reductase: MYA_0764, MYA_5993.

C10-C20 isoprenoid biosynthesis, bacteria (module M00364, partly present)
Step 1: Dimethylallyl diphosphate + Isopentenyl diphosphate <=> Geranyl diphosphate. Dimethylallyl diphosphate + Isopentenyl diphosphate <=> Diphosphate + Geranyl diphosphate (R01658, EC 2.5.1.1). Catalysed by farnesyl diphosphate synthase: MYA_4006.
Step 2: Geranyl diphosphate + Isopentenyl diphosphate <=> trans,trans-Farnesyl diphosphate. Geranyl diphosphate + Isopentenyl diphosphate <=> Diphosphate + trans,trans-Farnesyl diphosphate (R02003, EC 2.5.1.10). Catalysed by farnesyl diphosphate synthase: MYA_4006.
Step 3: trans,trans-Farnesyl diphosphate + Isopentenyl diphosphate <=> Geranylgeranyl diphosphate. Reaction R02061. No gene is listed for this step.

Zeaxanthin biosynthesis, lycopene => beta-carotene => zeaxanthin (module M01045, partly present)
Step 1: Lycopene <=> gamma-Carotene. Reaction R05341. No gene is listed for this step.
Step 2: gamma-Carotene <=> beta-Carotene. Reaction R03824. No gene is listed for this step.
Step 3: beta-Carotene <=> beta-Cryptoxanthin. beta-Carotene + 2 Reduced ferredoxin + H+ + Oxygen <=> beta-Cryptoxanthin + 2 Oxidized ferredoxin + H2O (R07558, EC 1.14.13.-). Catalysed by beta-carotene hydroxylase: MYA_3685.
Step 4: beta-Cryptoxanthin <=> Zeaxanthin. beta-Cryptoxanthin + 2 Reduced ferredoxin + H+ + Oxygen <=> Zeaxanthin + 2 Oxidized ferredoxin + H2O (R07559, EC 1.14.13.-). Catalysed by beta-carotene hydroxylase: MYA_3685.

Further reactions
- trans,trans-Farnesyl diphosphate <=> Presqualene diphosphate. 2 trans,trans-Farnesyl diphosphate <=> Diphosphate + Presqualene diphosphate (R00702, EC 2.5.1.21). Catalysed by farnesyl-diphosphate farnesyltransferase: MYA_4392.
- Presqualene diphosphate <=> Squalene. Presqualene diphosphate + NADPH + H+ <=> Diphosphate + Squalene + NADP+ (R02872, EC 2.5.1.21). Catalysed by farnesyl-diphosphate farnesyltransferase: MYA_4392.
- 3-Oxo-OPC8-CoA <=> OPC6-CoA. OPC6-CoA + Acetyl-CoA <=> CoA + 3-Oxo-OPC8-CoA (R07891, EC 2.3.1.16). Catalysed by acetyl-CoA acyltransferase: MYA_2476.
- 3-Oxo-OPC6-CoA <=> OPC4-CoA. OPC4-CoA + Acetyl-CoA <=> CoA + 3-Oxo-OPC6-CoA (R07895, EC 2.3.1.16). Catalysed by acetyl-CoA acyltransferase: MYA_2476.
- 3-Oxo-OPC4-CoA <=> (+)-7-Isojasmonic acid CoA. (+)-7-Isojasmonic acid CoA + Acetyl-CoA <=> CoA + 3-Oxo-OPC4-CoA (R07899, EC 2.3.1.16). Catalysed by acetyl-CoA acyltransferase: MYA_2476.
- Geranylgeranyl diphosphate <=> Prephytoene diphosphate. 2 Geranylgeranyl diphosphate <=> Diphosphate + Prephytoene diphosphate (R02065, EC 2.5.1.32). Catalysed by 15-cis-phytoene synthase: MYA_1733.
- Prephytoene diphosphate <=> 15-cis-Phytoene. Prephytoene diphosphate <=> Diphosphate + 15-cis-Phytoene (R04218, EC 2.5.1.32). Catalysed by 15-cis-phytoene synthase: MYA_1733.
- Acetyl-CoA <=> Acetoacetyl-CoA. 2 Acetyl-CoA <=> CoA + Acetoacetyl-CoA (R00238, EC 2.3.1.16, 2.3.1.9). Catalysed by acetyl-CoA C-acetyltransferase: MYA_0455, MYA_1579, MYA_1705, MYA_2534, MYA_3697, MYA_5109; acetyl-CoA acyltransferase: MYA_2476.
- trans-Anhydromevalonate 5-phosphate <=> Isopentenyl phosphate. trans-Anhydromevalonate 5-phosphate <=> Isopentenyl phosphate + CO2 (R12895, EC 4.1.1.126). Catalysed by flavin prenyltransferase: MYA_0422.
- 2-Phosphoglycolate <=> Glycolate. 2-Phosphoglycolate + H2O <=> Glycolate + Orthophosphate (R01334, EC 3.1.3.18). Catalysed by phosphoglycolate phosphatase: MYA_0448, MYA_1006, MYA_4984.
- Glycolate + Oxygen <=> Glyoxylate + Hydrogen peroxide (R00475, EC 1.1.3.15). Catalysed by glycolate dehydrogenase FAD-linked subunit: MYA_0641; glycolate dehydrogenase FAD-binding subunit: MYA_0640.
- Hydrogen peroxide <=> Oxygen. 2 Hydrogen peroxide <=> Oxygen + 2 H2O (R00009, EC 1.11.1.6). Catalysed by catalase: MYA_0011, MYA_5303.
- Glyoxylate + L-Glutamate <=> 2-Oxoglutarate + Glycine. Glycine + 2-Oxoglutarate <=> Glyoxylate + L-Glutamate (R00372, EC 2.6.1.-). Catalysed by 2-aminoadipate transaminase: MYA_2148, MYA_3700.
- Glycine <=> L-Serine. 5,10-Methylenetetrahydrofolate + Glycine + H2O <=> Tetrahydrofolate + L-Serine (R00945, EC 2.1.2.1). Catalysed by glycine hydroxymethyltransferase: MYA_0690, MYA_3046, MYA_3617.
- Hydroxypyruvate <=> D-Glycerate. D-Glycerate + NAD+ <=> Hydroxypyruvate + NADH + H+ (R01388, EC 1.1.1.81). Catalysed by glyoxylate/hydroxypyruvate/2-ketogluconate reductase: MYA_0996, MYA_1538; glyoxylate/hydroxypyruvate reductase: MYA_2714, MYA_5826.
- Hydroxypyruvate <=> D-Glycerate. D-Glycerate + NADP+ <=> Hydroxypyruvate + NADPH + H+ (R01392, EC 1.1.1.79, 1.1.1.81). Catalysed by glyoxylate/hydroxypyruvate/2-ketogluconate reductase: MYA_0996, MYA_1538; glyoxylate/hydroxypyruvate reductase: MYA_2714, MYA_5826.
- Glycine <=> Ammonia. Glycine + Tetrahydrofolate + NAD+ <=> 5,10-Methylenetetrahydrofolate + Ammonia + CO2 + NADH + H+ (R01221, EC 1.4.1.27). Catalysed by glycine cleavage system P protein (glycine dehydrogenase): MYA_0140; dihydrolipoyl dehydrogenase: MYA_1348, MYA_1919, MYA_5036; glycine cleavage system T protein (aminomethyltransferase): MYA_0142; glycine cleavage system H protein: MYA_0141.
- Demethylmenaquinol <=> Menaquinol. Demethylmenaquinol + S-Adenosyl-L-methionine <=> Menaquinol + S-Adenosyl-L-homocysteine (R09736, EC 2.1.1.163). Catalysed by demethylmenaquinone methyltransferase / 2-methoxy-6-polyprenyl-1,4-benzoquinol methylase: MYA_2489.
- 3,4-Dihydroxy-L-phenylalanine <=> 4,5-seco-Dopa. 3,4-Dihydroxy-L-phenylalanine + Oxygen <=> 4,5-seco-Dopa (R08836, EC 1.13.11.-). Catalysed by 4,5-DOPA dioxygenase extradiol: MYA_0421.
- D-Fructose 6-phosphate <=> D-Mannose 6-phosphate. D-Mannose 6-phosphate <=> D-Fructose 6-phosphate (R00772, EC 5.3.1.8). Catalysed by mannose-1-phosphate guanylyltransferase / mannose-6-phosphate isomerase: MYA_0769, MYA_3902, MYA_4447, MYA_5158, MYA_5927.
- D-Mannose 6-phosphate <=> D-Mannose 1-phosphate (R01818, EC 5.4.2.8). Catalysed by phosphomannomutase / phosphoglucomutase: MYA_0790, MYA_5902.
- D-Mannose 1-phosphate <=> GDP-mannose. GTP + D-Mannose 1-phosphate <=> Diphosphate + GDP-mannose (R00885, EC 2.7.7.13). Catalysed by mannose-1-phosphate guanylyltransferase / mannose-6-phosphate isomerase: MYA_0769, MYA_3902, MYA_4447, MYA_5158, MYA_5927.
- Uroporphyrinogen III <=> Precorrin 2. 2 S-Adenosyl-L-methionine + Uroporphyrinogen III <=> 2 S-Adenosyl-L-homocysteine + Precorrin 2 (R03194, EC 2.1.1.107). Catalysed by uroporphyrin-III C-methyltransferase: MYA_1478, MYA_2241, MYA_4170; uroporphyrinogen III methyltransferase / synthase: MYA_2196.
- Anthraniloyl-CoA <=> 2-Methylquinolin-4-ol. Anthraniloyl-CoA + 2 Malonyl-CoA <=> 2-Methylquinolin-4-ol + 3 CO2 + 3 CoA (R12049, EC 2.3.1.-). Catalysed by acyl carrier protein: MYA_1017, MYA_2518, MYA_5452, MYA_5453.
- Indoleglycerol phosphate <=> Indole. Indoleglycerol phosphate <=> Indole + D-Glyceraldehyde 3-phosphate (R02340, EC 4.2.1.20). Catalysed by tryptophan synthase alpha chain: MYA_4695; tryptophan synthase beta chain: MYA_4697.
- L-Methionine <=> S-Adenosyl-L-methionine. Orthophosphate + Diphosphate + S-Adenosyl-L-methionine <=> ATP + L-Methionine + H2O (R00177, EC 2.5.1.6). Catalysed by S-adenosylmethionine synthetase: MYA_2842.
- L-4-Hydroxyphenylglycine + L-Arginine + L-Serine <=> Nocardicin G. 5 ATP + 3 L-4-Hydroxyphenylglycine + L-Arginine + L-Serine + H2O <=> 5 AMP + 5 Diphosphate + Nocardicin G + L-4-Hydroxyphenylglycyl-L-arginine (R10880). Catalysed by MbtH protein: MYA_1459.
- Phosphoenolpyruvate <=> 3-Phosphonopyruvate (R00661, EC 5.4.2.9). Catalysed by phosphoenolpyruvate phosphomutase: MYA_4542.
- 3-Phosphonopyruvate <=> Phosphonoacetaldehyde. 3-Phosphonopyruvate <=> Phosphonoacetaldehyde + CO2 (R04053, EC 4.1.1.82). Catalysed by phosphonopyruvate decarboxylase: MYA_4543.
- L-Serine <=> O-Acetyl-L-serine. L-Serine + Acetyl-CoA <=> O-Acetyl-L-serine + CoA (R00586, EC 2.3.1.30). Catalysed by serine O-acetyltransferase: MYA_1867, MYA_3406, MYA_5481, MYA_5568.
- N6-Hydroxy-L-lysine <=> N6-Acetyl-N6-hydroxy-L-lysine. Acetyl-CoA + N6-Hydroxy-L-lysine <=> CoA + N6-Acetyl-N6-hydroxy-L-lysine (R03168, EC 2.3.1.102). Catalysed by acetyl CoA:N6-hydroxylysine acetyl transferase: MYA_1471.
- Prephenate <=> L-Arogenate. Oxaloacetate + L-Arogenate <=> L-Aspartate + Prephenate (R01731, EC 2.6.1.57). Catalysed by aromatic-amino-acid transaminase: MYA_2002, MYA_4334.
- L-Arogenate <=> L-Phenylalanine. L-Arogenate <=> L-Phenylalanine + H2O + CO2 (R00691, EC 4.2.1.51, 4.2.1.91). Catalysed by cyclohexadienyl dehydratase: MYA_0107; chorismate mutase / prephenate dehydratase: MYA_0935.
- 3-Dehydroshikimate <=> 3,4-Dihydroxybenzoate. 3-Dehydroshikimate <=> 3,4-Dihydroxybenzoate + H2O (R01627, EC 4.2.1.118). Catalysed by 3-dehydroshikimate dehydratase: MYA_3181.
- L-Glutamate + L-Cysteine => gamma-L-Glutamyl-L-cysteine. ATP + L-Glutamate + L-Cysteine <=> ADP + Orthophosphate + gamma-L-Glutamyl-L-cysteine (R00894, EC 6.3.2.2). Catalysed by glutamate---cysteine ligase: MYA_2623, MYA_2909.
- L-Histidine => Hercynine. L-Histidine + 3 S-Adenosyl-L-methionine + H+ <=> Hercynine + 3 S-Adenosyl-L-homocysteine (R01169, EC 2.1.1.44). Catalysed by L-histidine Nalpha-methyltransferase: MYA_0019.
- trans,trans-Farnesyl diphosphate <=> di-trans,poly-cis-Undecaprenyl diphosphate. trans,trans-Farnesyl diphosphate + 8 Isopentenyl diphosphate <=> di-trans,poly-cis-Undecaprenyl diphosphate + 8 Diphosphate (R06447, EC 2.5.1.31). Catalysed by undecaprenyl diphosphate synthase: MYA_1799.
- trans,trans-Farnesyl diphosphate <=> all-trans-Octaprenyl diphosphate. trans,trans-Farnesyl diphosphate + 5 Isopentenyl diphosphate <=> all-trans-Octaprenyl diphosphate + 5 Diphosphate (R09248, EC 2.5.1.90). Catalysed by octaprenyl-diphosphate synthase: MYA_0495.
- S-Farnesyl protein <=> Protein C-terminal S-farnesyl-L-cysteine. S-Farnesyl protein + H2O <=> Protein C-terminal S-farnesyl-L-cysteine + Peptide (R09845, EC 3.4.24.84). Catalysed by STE24 endopeptidase: MYA_0969.
- Acyl-carrier protein + Malonyl-CoA <=> Malonyl-[acyl-carrier protein]. Malonyl-CoA + Acyl-carrier protein <=> CoA + Malonyl-[acyl-carrier protein] (R01626, EC 2.3.1.39). Catalysed by [acyl-carrier-protein] S-malonyltransferase: MYA_1015, MYA_1153.
- Acetyl-CoA <=> Malonyl-CoA. ATP + Acetyl-CoA + HCO3- <=> ADP + Orthophosphate + Malonyl-CoA (R00742, EC 6.4.1.2). Catalysed by acetyl-CoA carboxylase, biotin carboxylase subunit: MYA_0520, MYA_3513; acetyl-CoA carboxylase carboxyl transferase subunit alpha: MYA_1860; acetyl-CoA carboxylase carboxyl transferase subunit beta: MYA_4694; acetyl-CoA carboxylase biotin carboxyl carrier protein: MYA_0521, MYA_3514.
- Acetaldehyde <=> Acetate. Acetaldehyde + NAD+ + H2O <=> Acetate + NADH + H+ (R00710, EC 1.2.1.3). Catalysed by aldehyde dehydrogenase (NAD+): MYA_1560, MYA_2191, MYA_5807, MYA_5986.
- Acetate <=> Acetyl-CoA. ATP + Acetate + CoA <=> AMP + Diphosphate + Acetyl-CoA (R00235, EC 6.2.1.1). Catalysed by acetyl-CoA synthetase: MYA_1983, MYA_2950, MYA_5107, MYA_5963.
- Propanoyl-CoA + Acetyl-CoA <=> 2-Methylacetoacetyl-CoA. Propanoyl-CoA + Acetyl-CoA <=> CoA + 2-Methylacetoacetyl-CoA (R00927, EC 2.3.1.16). Catalysed by acetyl-CoA acyltransferase: MYA_2476.
- cis-beta-D-Glucosyl-2-hydroxycinnamate <=> cis-2-Hydroxycinnamate. cis-beta-D-Glucosyl-2-hydroxycinnamate + H2O <=> cis-2-Hydroxycinnamate + D-Glucose (R04998, EC 3.2.1.21). Catalysed by beta-glucosidase: MYA_4458.
- Acetaldehyde <=> Acetate. Acetaldehyde + NADP+ + H2O <=> Acetate + NADPH + H+ (R00711, EC 1.2.1.-). Catalysed by aldehyde dehydrogenase: MYA_0131.
- Malonyl-CoA <=> Dodecanoyl-[acyl-carrier protein]. Malonyl-CoA + Acetyl-CoA <=> Dodecanoyl-[acyl-carrier protein] (R11671). Catalysed by 3-oxoacyl-[acyl-carrier protein] reductase: MYA_1016, MYA_1253, MYA_2085, MYA_2192, MYA_2249, MYA_2517, MYA_5463, MYA_5711; [acyl-carrier-protein] S-malonyltransferase: MYA_1015, MYA_1153.
- Pyruvate <=> Phosphoenolpyruvate. ATP + Pyruvate + H2O <=> AMP + Phosphoenolpyruvate + Orthophosphate (R00199, EC 2.7.9.2). Catalysed by pyruvate, water dikinase: MYA_1785.
- Pyruvate <=> Phosphoenolpyruvate. ATP + Pyruvate <=> ADP + Phosphoenolpyruvate (R00200, EC 2.7.1.40). Catalysed by pyruvate kinase: MYA_2391.
- Pyruvate <=> Acetyl-CoA. Pyruvate + CoA + NAD+ <=> Acetyl-CoA + CO2 + NADH + H+ (R00209, EC 1.2.1.104). Catalysed by pyruvate dehydrogenase E1 component: MYA_1922, MYA_5038; dihydrolipoyl dehydrogenase: MYA_1348, MYA_1919, MYA_5036; pyruvate dehydrogenase E2 component (dihydrolipoyllysine-residue acetyltransferase): MYA_1630, MYA_1921, MYA_5037.
- Oxaloacetate <=> Phosphoenolpyruvate. GTP + Oxaloacetate <=> GDP + Phosphoenolpyruvate + CO2 (R00431, EC 4.1.1.32). Catalysed by phosphoenolpyruvate carboxykinase (GTP): MYA_4216.
- Oxaloacetate <=> Phosphoenolpyruvate. ITP + Oxaloacetate <=> IDP + Phosphoenolpyruvate + CO2 (R00726, EC 4.1.1.32). Catalysed by phosphoenolpyruvate carboxykinase (GTP): MYA_4216.
- 4-Coumarate <=> 4-Hydroxystyrene. 4-Coumarate <=> 4-Hydroxystyrene + CO2 (R02952, EC 4.1.1.102). Catalysed by flavin prenyltransferase: MYA_0422.
- Feruloyl-CoA <=> 4-Hydroxy-3-methoxyphenyl-beta-hydroxypropanoyl-CoA. Feruloyl-CoA + H2O <=> 4-Hydroxy-3-methoxyphenyl-beta-hydroxypropanoyl-CoA (R05772, EC 4.1.2.61). Catalysed by feruloyl-CoA hydratase/lyase: MYA_3497.
- 4-Hydroxy-3-methoxyphenyl-beta-hydroxypropanoyl-CoA <=> 4-Hydroxy-3-methoxy-benzaldehyde. 4-Hydroxy-3-methoxyphenyl-beta-hydroxypropanoyl-CoA <=> 4-Hydroxy-3-methoxy-benzaldehyde + Acetyl-CoA (R05773, EC 4.1.2.61). Catalysed by feruloyl-CoA hydratase/lyase: MYA_3497.
- Sinapyl alcohol <=> Syringyl lignin (R03919, EC 1.11.1.21). Catalysed by catalase-peroxidase: MYA_0634, MYA_4792.
- L-Tyrosine <=> 3-(4-Hydroxyphenyl)pyruvate. L-Tyrosine + 2-Oxoglutarate <=> 3-(4-Hydroxyphenyl)pyruvate + L-Glutamate (R00734, EC 2.6.1.57, 2.6.1.9). Catalysed by histidinol-phosphate aminotransferase: MYA_0345, MYA_2566, MYA_4283; aromatic-amino-acid transaminase: MYA_2002, MYA_4334.
- Coniferyl alcohol <=> Guaiacyl lignin (R02596, EC 1.11.1.21). Catalysed by catalase-peroxidase: MYA_0634, MYA_4792.
- 4-Coumaryl alcohol <=> p-Hydroxyphenyl lignin (R04007, EC 1.11.1.21). Catalysed by catalase-peroxidase: MYA_0634, MYA_4792.
- Dimethylallyl diphosphate <=> tRNA containing 6-isopentenyladenosine. Dimethylallyl diphosphate + tRNA adenine <=> Diphosphate + tRNA containing 6-isopentenyladenosine (R01122, EC 2.5.1.75). Catalysed by tRNA dimethylallyltransferase: MYA_0672.
- Dimethylallyl diphosphate <=> 1-Hydroxy-2-methyl-2-butenyl 4-diphosphate. Dimethylallyl diphosphate + 2 Oxidized ferredoxin + H2O <=> 1-Hydroxy-2-methyl-2-butenyl 4-diphosphate + 2 Reduced ferredoxin + 2 H+ (R08210, EC 1.17.7.4). Catalysed by 4-hydroxy-3-methylbut-2-en-1-yl diphosphate reductase: MYA_2264, MYA_3349.
- Menaquinone <=> Menaquinol. Menaquinone + H+ + NADH <=> Menaquinol + NAD+ (R02964, EC 1.6.5.2). Catalysed by NAD(P)H dehydrogenase (quinone): MYA_3857; NAD(P)H dehydrogenase (quinone): MYA_0235, MYA_1288, MYA_5891, MYA_5998; NAD(P)H dehydrogenase (quinone): MYA_3561.
- Phylloquinol <=> Phylloquinone. Phylloquinone + NADH + H+ <=> Phylloquinol + NAD+ (R03816, EC 1.6.5.2). Catalysed by NAD(P)H dehydrogenase (quinone): MYA_3857; NAD(P)H dehydrogenase (quinone): MYA_0235, MYA_1288, MYA_5891, MYA_5998; NAD(P)H dehydrogenase (quinone): MYA_3561.
- L-Valine <=> 3-Methyl-2-oxobutanoic acid. L-Valine + Pyruvate <=> 3-Methyl-2-oxobutanoic acid + L-Alanine (R01215, EC 2.6.1.66). Catalysed by alanine-synthesizing transaminase: MYA_1648.
- 2-Oxoglutarate <=> Succinyl-CoA. 2-Oxoglutarate + CoA + NAD+ <=> Succinyl-CoA + CO2 + NADH + H+ (R08549, EC 1.2.1.105). Catalysed by 2-oxoglutarate dehydrogenase E1 component: MYA_1346; dihydrolipoyl dehydrogenase: MYA_1348, MYA_1919, MYA_5036; 2-oxoglutarate dehydrogenase E2 component (dihydrolipoamide succinyltransferase): MYA_1347.
- L-Glutamate <=> 2-Oxoglutarate. 2 L-Glutamate + NADP+ <=> L-Glutamine + 2-Oxoglutarate + NADPH + H+ (R00114, EC 1.4.1.13). Catalysed by glutamate synthase (NADPH) large chain: MYA_0323; glutamate synthase (NADPH) small chain: MYA_0324.
- L-Glutamate <=> L-Glutamyl 5-phosphate. ATP + L-Glutamate <=> ADP + L-Glutamyl 5-phosphate (R00239, EC 2.7.2.11). Catalysed by glutamate 5-kinase: MYA_0500.
- L-Glutamate <=> N-Acetyl-L-glutamate. Acetyl-CoA + L-Glutamate <=> CoA + N-Acetyl-L-glutamate (R00259, EC 2.3.1.1). Catalysed by glutamate N-acetyltransferase / amino-acid N-acetyltransferase: MYA_0484; amino-acid N-acetyltransferase: MYA_1941.
- N-Acetyl-L-glutamate <=> N-Acetyl-L-glutamate 5-phosphate. ATP + N-Acetyl-L-glutamate <=> ADP + N-Acetyl-L-glutamate 5-phosphate (R02649, EC 2.7.2.8). Catalysed by acetylglutamate kinase: MYA_2856.
- L-Glutamate + L-Aspartate 4-semialdehyde <=> 2-Oxoglutarate + L-2,4-Diaminobutanoate (R06977, EC 2.6.1.76). Catalysed by diaminobutyrate-2-oxoglutarate transaminase: MYA_5594.
- Uroporphyrinogen I <=> Coproporphyrinogen I. Uroporphyrinogen I <=> Coproporphyrinogen I + 4 CO2 (R04972, EC 4.1.1.37). Catalysed by uroporphyrinogen decarboxylase: MYA_0108.
- Protoporphyrin <=> Magnesium protoporphyrin. ATP + Protoporphyrin + Magnesium cation + H2O <=> ADP + Orthophosphate + Magnesium protoporphyrin + 2 H+ (R03877, EC 6.6.1.1). Catalysed by magnesium chelatase subunit I: MYA_1483.
- Heme <=> Heme O. Heme + H2O + trans,trans-Farnesyl diphosphate <=> Heme O + Diphosphate (R07411, EC 2.5.1.141). Catalysed by heme o synthase: MYA_2596.
- Heme O <=> Heme A. Heme O + H2O + 2 Acceptor <=> Heme A + 2 Reduced acceptor (R07412, EC 1.17.99.9). Catalysed by heme a synthase: MYA_2597.
- Heme <=> Biliverdin-IX-delta. Heme + 3 Reduced acceptor + 3 Oxygen <=> Biliverdin-IX-delta + CO + Fe2+ + 3 Acceptor + 3 H2O (R11816, EC 1.14.99.58). Catalysed by heme oxygenase (biliverdin-IX-beta and delta-forming): MYA_0205.
- 3-Phospho-D-glycerate <=> 3-Phospho-D-glyceroyl phosphate. ATP + 3-Phospho-D-glycerate <=> ADP + 3-Phospho-D-glyceroyl phosphate (R01512, EC 2.7.2.3). Catalysed by phosphoglycerate kinase: MYA_2392.
- 3-Phospho-D-glycerate <=> 3-Phosphonooxypyruvate. 3-Phospho-D-glycerate + NAD+ <=> 3-Phosphonooxypyruvate + NADH + H+ (R01513, EC 1.1.1.95). Catalysed by D-3-phosphoglycerate dehydrogenase / 2-oxoglutarate reductase: MYA_2895.
- L-Serine <=> Pyruvate. L-Serine <=> Pyruvate + Ammonia (R00220, EC 4.3.1.17, 4.3.1.19). Catalysed by L-serine dehydratase: MYA_0138; threonine dehydratase: MYA_1745, MYA_2495, MYA_4732; L-serine/L-threonine ammonia-lyase: MYA_1137.
- L-Serine <=> O-Phospho-L-serine. O-Phospho-L-serine + H2O <=> L-Serine + Orthophosphate (R00582, EC 3.1.3.3). Catalysed by phosphoserine phosphatase: MYA_1571.
- O-Phospho-L-serine <=> 3-Phosphonooxypyruvate. O-Phospho-L-serine + 2-Oxoglutarate <=> 3-Phosphonooxypyruvate + L-Glutamate (R04173, EC 2.6.1.52). Catalysed by phosphoserine aminotransferase: MYA_0934.
- L-Cystathionine <=> L-Homocysteine. L-Cystathionine + H2O <=> L-Homocysteine + Ammonia + Pyruvate (R01286, EC 4.4.1.13). Catalysed by cysteine-S-conjugate beta-lyase: MYA_1572.
- L-Homocysteine <=> L-Methionine. 5-Methyltetrahydrofolate + L-Homocysteine <=> Tetrahydrofolate + L-Methionine (R00946, EC 2.1.1.13). Catalysed by 5-methyltetrahydrofolate--homocysteine methyltransferase: MYA_2676, MYA_2677.
- 2-(2'-Methylthio)ethylmalic acid <=> 3-(2'-Methylthio)ethylmalic acid (R08620, EC 4.2.1.170). Catalysed by 3-isopropylmalate/(R)-2-methylmalate dehydratase large subunit: MYA_4707.
- 2-Oxo-5-methylthiopentanoic acid <=> Homomethionine. 2-Oxo-5-methylthiopentanoic acid + L-Amino acid <=> Homomethionine + 2-Oxo acid (R08622, EC 2.6.1.-). Catalysed by branched-chain amino acid aminotransferase: MYA_2396.
- L-Homocysteine <=> L-Methionine. 5-Methyltetrahydropteroyltri-L-glutamate + L-Homocysteine <=> Tetrahydropteroyltri-L-glutamate + L-Methionine (R04405, EC 2.1.1.14). Catalysed by 5-methyltetrahydropteroyltriglutamate--homocysteine methyltransferase: MYA_3163.
- D-Glycerate <=> 2-Phospho-D-glycerate. D-Glycerate + ATP <=> 2-Phospho-D-glycerate + ADP (R08572, EC 2.7.1.165). Catalysed by glycerate 2-kinase: MYA_1726.
- 2-Phospho-D-glycerate <=> Phosphoenolpyruvate. 2-Phospho-D-glycerate <=> Phosphoenolpyruvate + H2O (R00658, EC 4.2.1.11). Catalysed by enolase 1/2/3: MYA_1890.
- 2-Phospho-D-glycerate <=> 3-Phospho-D-glycerate (R01518, EC 5.4.2.11). Catalysed by 2,3-bisphosphoglycerate-dependent phosphoglycerate mutase: MYA_2616; 2,3-bisphosphoglycerate-dependent phosphoglycerate mutase: MYA_0595.
- Ammonia <=> L-Glutamine. L-Glutamine + H2O <=> L-Glutamate + Ammonia (R00256, EC 3.5.1.2, 6.3.5.5). Catalysed by glutaminase: MYA_2934; carbamoyl-phosphate synthase large subunit: MYA_1170; carbamoyl-phosphate synthase small subunit: MYA_1168.
- L-Proline <=> (S)-1-Pyrroline-5-carboxylate. L-Proline + NAD+ <=> (S)-1-Pyrroline-5-carboxylate + NADH + H+ (R01248, EC 1.5.1.2). Catalysed by pyrroline-5-carboxylate reductase: MYA_0638.
- L-Proline <=> (S)-1-Pyrroline-5-carboxylate. L-Proline + NADP+ <=> (S)-1-Pyrroline-5-carboxylate + NADPH + H+ (R01251, EC 1.5.1.2). Catalysed by pyrroline-5-carboxylate reductase: MYA_0638.
- L-Proline <=> (S)-1-Pyrroline-5-carboxylate. L-Proline + Quinone <=> (S)-1-Pyrroline-5-carboxylate + Hydroquinone (R01253, EC 1.5.5.2). Catalysed by RHH-type transcriptional regulator, proline utilization regulon repressor / proline dehydrogenase / delta 1-pyrroline-5-carboxylate dehydrogenase: MYA_0110.
- ATP + Glycerol <=> ADP + sn-Glycerol 3-phosphate (R00847, EC 2.7.1.30). Catalysed by glycerol kinase: MYA_2441.
- ATP + Glycerone <=> ADP + Glycerone phosphate (R01011, EC 2.7.1.29). Catalysed by triose/dihydroxyacetone kinase / FAD-AMP lyase (cyclizing): MYA_5072.
- Links 1-Acylglycerol and Glycerol. 1-Acylglycerol + H2O <=> Glycerol + Fatty acid (R01351, EC 3.1.1.23). Catalysed by acylglycerol lipase: MYA_0950.
- Links D-Glyceraldehyde and D-Glycerate. D-Glyceraldehyde + NAD+ + H2O <=> D-Glycerate + NADH + H+ (R01752, EC 1.2.1.3). Catalysed by aldehyde dehydrogenase (NAD+): MYA_1560, MYA_2191, MYA_5807, MYA_5986.
- Links Triacylglycerol and 1,2-Diacyl-sn-glycerol. Triacylglycerol + H2O <=> 1,2-Diacyl-sn-glycerol + Fatty acid (R02250, EC 3.1.1.3). Catalysed by triacylglycerol lipase: MYA_4034, MYA_4035.
- CDP-diacylglycerol <=> Phosphatidylserine. CDP-diacylglycerol + L-Serine <=> CMP + Phosphatidylserine (R01800, EC 2.7.8.8). Catalysed by CDP-diacylglycerol---serine O-phosphatidyltransferase: MYA_2052.
- Phosphatidylserine <=> Phosphatidylethanolamine. Phosphatidylserine <=> Phosphatidylethanolamine + CO2 (R02055, EC 4.1.1.65). Catalysed by phosphatidylserine decarboxylase: MYA_2053, MYA_5313.
- Phosphatidate <=> CDP-diacylglycerol. CTP + Phosphatidate <=> Diphosphate + CDP-diacylglycerol (R01799, EC 2.7.7.41). Catalysed by phosphatidate cytidylyltransferase: MYA_1210, MYA_1798.
- Phosphatidate <=> 1-Acyl-sn-glycerol 3-phosphate. Phosphatidate + CoA <=> 1-Acyl-sn-glycerol 3-phosphate + Acyl-CoA (R02241, EC 2.3.1.51). Catalysed by 1-acyl-sn-glycerol-3-phosphate acyltransferase: MYA_0760, MYA_2456.
- Phosphatidylcholine <=> 1,2-Diacyl-sn-glycerol. Phosphatidylcholine + H2O <=> 1,2-Diacyl-sn-glycerol + Choline phosphate (R01312, EC 3.1.4.3). Catalysed by phospholipase C: MYA_1064, MYA_2711, MYA_3329, MYA_4339.
- 1,2-Diacyl-sn-glycerol <=> Phosphatidate. ATP + 1,2-Diacyl-sn-glycerol <=> ADP + Phosphatidate (R02240, EC 2.7.1.107). Catalysed by diacylglycerol kinase (ATP): MYA_2063.
- Phosphatidylethanolamine <=> 1,2-Diacyl-sn-glycerol. Phosphatidylethanolamine + H2O <=> 1,2-Diacyl-sn-glycerol + Ethanolamine phosphate (R02052, EC 3.1.4.3). Catalysed by phospholipase C: MYA_1064, MYA_2711, MYA_3329, MYA_4339.
- ADP <=> ATP. ATP + NDP <=> ADP + Nucleoside triphosphate (R00331, EC 2.7.4.6). Catalysed by nucleoside-diphosphate kinase: MYA_1606.
- L-Glutamate 5-semialdehyde <=> L-Glutamyl 5-phosphate. L-Glutamate 5-semialdehyde + Orthophosphate + NADP+ <=> L-Glutamyl 5-phosphate + NADPH + H+ (R03313, EC 1.2.1.41). Catalysed by glutamate-5-semialdehyde dehydrogenase: MYA_0567.
- N-Acetyl-L-glutamate 5-semialdehyde <=> N-Acetyl-L-glutamate 5-phosphate. N-Acetyl-L-glutamate 5-semialdehyde + Orthophosphate + NADP+ <=> N-Acetyl-L-glutamate 5-phosphate + NADPH + H+ (R03443, EC 1.2.1.38). Catalysed by N-acetyl-gamma-glutamyl-phosphate reductase: MYA_0234, MYA_3439.
